Pathway: Biosynthesis of nucleotide sugars - Azospirillum sp. TSA2s
KEGG pathway azp01250
Organism: Azospirillum sp. TSA2s (Prokaryotes > Bacteria > Alphaproteobacteria > Azospirillum)
Genes are placed on KEGG's reference pathway by orthology. The organism may not use every step.
Only part of this genome's gene assignments is listed here.
Class: Pathway map

[UDP-MurNAc biosynthesis, Fru-6P => UDP-MurNAc (module M00995, complete in this genome)]
1. D-Fructose 6-phosphate => D-Glucosamine 6-phosphate. Reaction R00768.
2. D-Glucosamine 6-phosphate => alpha-D-Glucosamine 1-phosphate. Reaction R02060.
3. alpha-D-Glucosamine 1-phosphate => N-Acetyl-alpha-D-glucosamine 1-phosphate. Acetyl-CoA + alpha-D-Glucosamine 1-phosphate <=> CoA + N-Acetyl-alpha-D-glucosamine 1-phosphate (R05332, EC 2.3.1.157). Catalysed by bifunctional UDP-N-acetylglucosamine pyrophosphorylase / glucosamine-1-phosphate N-acetyltransferase: glmU (E6C67_18690).
4. N-Acetyl-alpha-D-glucosamine 1-phosphate => UDP-N-acetyl-alpha-D-glucosamine. UTP + N-Acetyl-alpha-D-glucosamine 1-phosphate <=> Diphosphate + UDP-N-acetyl-alpha-D-glucosamine (R00416, EC 2.7.7.23). Catalysed by bifunctional UDP-N-acetylglucosamine pyrophosphorylase / glucosamine-1-phosphate N-acetyltransferase: glmU.
5. UDP-N-acetyl-alpha-D-glucosamine => UDP-N-acetyl-3-(1-carboxyvinyl)-D-glucosamine. Phosphoenolpyruvate + UDP-N-acetyl-alpha-D-glucosamine <=> UDP-N-acetyl-3-(1-carboxyvinyl)-D-glucosamine + Orthophosphate (R00660, EC 2.5.1.7). Catalysed by UDP-N-acetylglucosamine 1-carboxyvinyltransferase: murA (E6C67_24225).
6. UDP-N-acetyl-3-(1-carboxyvinyl)-D-glucosamine => UDP-N-acetylmuramate. UDP-N-acetylmuramate + NAD+ <=> UDP-N-acetyl-3-(1-carboxyvinyl)-D-glucosamine + NADH + H+ (R03191, EC 1.3.1.98). Catalysed by UDP-N-acetylmuramate dehydrogenase: murB (E6C67_23610). Alternatively: UDP-N-acetylmuramate + NADP+ <=> UDP-N-acetyl-3-(1-carboxyvinyl)-D-glucosamine + NADPH + H+ (R03192, EC 1.3.1.98). Catalysed by UDP-N-acetylmuramate dehydrogenase: murB.

[dTDP-L-Rha biosynthesis, Glc-1P => dTDP-L-Rha (module M00793, complete in this genome)]
1. D-Glucose 1-phosphate => dTDP-glucose. dTTP + D-Glucose 1-phosphate <=> Diphosphate + dTDP-glucose (R02328, EC 2.7.7.24). Catalysed by glucose-1-phosphate thymidylyltransferase: rfbA (E6C67_03340).
2. dTDP-glucose => dTDP-4-oxo-6-deoxy-D-glucose. dTDP-glucose <=> dTDP-4-oxo-6-deoxy-D-glucose + H2O (R06513, EC 4.2.1.46). Catalysed by dTDP-glucose 4,6-dehydratase: rfbB (E6C67_03350).
3. dTDP-4-oxo-6-deoxy-D-glucose => dTDP-4-dehydro-beta-L-rhamnose. Reaction R06514.
4. dTDP-4-dehydro-beta-L-rhamnose => dTDP-L-rhamnose. dTDP-L-rhamnose + NADP+ <=> dTDP-4-dehydro-beta-L-rhamnose + NADPH + H+ (R02777, EC 1.1.1.133). Catalysed by dTDP-4-dehydrorhamnose reductase: rfbD (E6C67_03345).

[ADP-LDmanHep biosynthesis, sedoheptulose-7P => ADP-LDmanHep (module M00064, partly present)]
1. Sedoheptulose 7-phosphate <=> D-glycero-beta-D-manno-Heptose 7-phosphate (R05645, EC 5.3.1.28). Catalysed by D-sedoheptulose 7-phosphate isomerase: E6C67_03545.
2. D-glycero-beta-D-manno-Heptose 7-phosphate => D-glycero-beta-D-manno-Heptose 1,7-bisphosphate. ATP + D-glycero-beta-D-manno-Heptose 7-phosphate <=> ADP + D-glycero-beta-D-manno-Heptose 1,7-bisphosphate (R05646, EC 2.7.1.167). Catalysed by D-beta-D-heptose 7-phosphate kinase / D-beta-D-heptose 1-phosphate adenosyltransferase: rfaE1 (E6C67_25840).
3. D-glycero-beta-D-manno-Heptose 1,7-bisphosphate => D-glycero-beta-D-manno-Heptose 1-phosphate. Reaction R05647.
4. D-glycero-beta-D-manno-Heptose 1-phosphate => ADP-D-glycero-beta-D-manno-heptose. ATP + D-glycero-beta-D-manno-Heptose 1-phosphate <=> Diphosphate + ADP-D-glycero-beta-D-manno-heptose (R05644, EC 2.7.7.70). Catalysed by D-beta-D-heptose 7-phosphate kinase / D-beta-D-heptose 1-phosphate adenosyltransferase: rfaE1.
5. ADP-D-glycero-beta-D-manno-heptose <=> ADP-L-glycero-beta-D-manno-heptose (R05176, EC 5.1.3.20). Catalysed by ADP-L-glycero-D-manno-heptose 6-epimerase: rfaD (E6C67_24345).

[UDP-Glc biosynthesis, Glc => UDP-Glc (module M00549, partly present)]
1. alpha-D-Glucose => alpha-D-Glucose 6-phosphate. ATP + alpha-D-Glucose <=> ADP + alpha-D-Glucose 6-phosphate (R01786, EC 2.7.1.2). Catalysed by glucokinase: E6C67_26235.
2. alpha-D-Glucose 6-phosphate => D-Glucose 1-phosphate. Reaction R00959.
3. D-Glucose 1-phosphate => UDP-glucose. UTP + D-Glucose 1-phosphate <=> Diphosphate + UDP-glucose (R00289, EC 2.7.7.9). Catalysed by UTP--glucose-1-phosphate uridylyltransferase: galU (E6C67_00130).

[Further reactions]
  UDP-N-acetyl-alpha-D-glucosamine => UDP-2-acetamido-2,6-dideoxy-beta-L-arabino-hexos-4-ulose. UDP-N-acetyl-alpha-D-glucosamine <=> UDP-2-acetamido-2,6-dideoxy-beta-L-arabino-hexos-4-ulose + H2O (R09697, EC 4.2.1.115). Catalysed by UDP-N-acetylglucosamine 4,6-dehydratase: pseB (E6C67_03250).
  Sedoheptulose 7-phosphate <=> D-glycero-alpha-D-manno-Heptose 7-phosphate (R09769, EC 5.3.1.28). Catalysed by D-sedoheptulose 7-phosphate isomerase: E6C67_03545.
  UDP-glucuronate => UDP-D-xylose. UDP-glucuronate <=> UDP-D-xylose + CO2 (R01384, EC 4.1.1.35). Catalysed by UDP-glucuronate decarboxylase: E6C67_03330.
  D-Glucose 1-phosphate => ADP-glucose. ATP + D-Glucose 1-phosphate <=> Diphosphate + ADP-glucose (R00948, EC 2.7.7.27). Catalysed by glucose-1-phosphate adenylyltransferase: glgC (E6C67_29145).
  dTDP-6-deoxy-beta-L-talose <=> dTDP-L-rhamnose (R10279, EC 5.1.3.25). Catalysed by dTDP-L-rhamnose 4-epimerase: E6C67_09800.

[Modules complete in this genome]
  dTDP-L-Rha biosynthesis, Glc-1P => dTDP-L-Rha (M00793)
  UDP-GlcNAc biosynthesis, prokaryotes, Fru-6P => UDP-GlcNAc (M00909)
  UDP-MurNAc biosynthesis, Fru-6P => UDP-MurNAc (M00995)
